Path2Models BMID000000140545: Histidine metabolism
Organism: Haloferax volcanii (strain ATCC 29605 / DSM 3757 / JCM 8879 / NBRC 14742 / NCIMB 2012 / VKM B-1768 / DS2)
18 reactions and 27 genes.
The model assigns no subsystems; reactions are grouped by the KEGG pathway of their KEGG reaction, so a group may be only a fragment of its pathway. Arrows are two-way because the pipeline did not curate directions.

1. 4-imidazolone-5-propanoate amidohydrolase, EC 3.5.2.7
   H(+) + H2O + 4-Imidazolone-5-propanoate <=> H(+) + N-formimidoyl-L-glutamate(1-)  (intracellular)
   Genes: hutI [HVO_A0560] or MetaCyc_GCOK_3581_MONOMER
   KEGG R02288

2. N-Formimino-L-glutamate formiminohydrolase, EC 3.5.3.8
   H2O + N-formimidoyl-L-glutamate(1-) <=> formamide + L-glutamate  (intracellular)
   Genes: hutG [HVO_A0561] or MetaCyc_GCOK_3582_MONOMER
   KEGG R02285

3. 5-Amino-2-oxopentanoate:2-oxoglutarate aminotransferase, EC 2.6.1.9
   3-(imidazol-4-yl)-2-oxopropyl phosphate(2-) + L-glutamate <=> L-histidinol phosphate(1-) + 2-oxoglutarate  (intracellular)
   Genes: hisC [HVO_1295] or MetaCyc_GCOK_1300_MONOMER
   KEGG R03243

4. R00270
   H(+) + H2O + 4-oxoglutaramate <=> H(+) + NH4(+) + 2-oxoglutarate  (intracellular)
   KEGG R00270

5. L-histidine ammonia-lyase (urocanate-forming), EC 4.3.1.3
   NH4(+) + trans-urocanate <=> L-histidine zwitterion  (intracellular)
   Genes: hutH [HVO_A0559] or MetaCyc_GCOK_3580_MONOMER
   KEGG R01168

6. L-histidinal:NAD+ oxidoreductase, EC 1.1.1.23
   H2O + L-histidinal + NAD(+) <=> 2 H(+) + NADH(2-) + L-histidine zwitterion  (intracellular)
   Genes: hisD [HVO_2675] or MetaCyc_GCOK_2679_MONOMER
   KEGG R01163

7. Imidazole acetaldehyde:NAD+ oxidoreductase, EC 1.2.1.3
   2 H(+) + NADH(2-) + imidazole-4-acetate <=> imidazole-4-acetaldehyde + H2O + NAD(+)  (intracellular)
   Genes: HVO_RS10415 [HVO_1189] or xacF [HVO_B0039] or xacF [HVO_B0100] or HVO_RS01795 [HVO_B0371]
   KEGG R04065

8. L-Histidinol:NAD+ oxidoreductase, EC 1.1.1.23
   H(+) + NADH(2-) + L-histidinal <=> L-histidinol(1+) + NAD(+)  (intracellular)
   Genes: hisD [HVO_2675] or MetaCyc_GCOK_2679_MONOMER
   KEGG R03012

9. L-Histidinol-phosphate phosphohydrolase, EC 3.1.3.15
   L-histidinol(1+) + phosphate <=> L-histidinol phosphate(1-) + H2O  (intracellular)
   Genes: MetaCyc_GCOK_2992_MONOMER
   KEGG R03013

10. R04558, EC 2.4.2.-, 4.1.3.-
   H(+) + D-erythro-1-(imidazol-4-yl)glycerol 3-phosphate(2-) + 5-amino-1-(5-phospho-D-ribosyl)imidazole-4-carboxamide(2-) + L-glutamate <=> 5-[(5-phospho-1-deoxy-D-ribulos-1-ylimino)methylamino]-1-(5-phospho-D-ribosyl)imidazole-4-carboxamide + L-glutamine zwitterion  (intracellular)
   Genes: hisF [HVO_1044] or hisH [HVO_0448] or MetaCyc_GCOK_2994_MONOMER
   KEGG R04558

11. N-(5'-Phospho-D-ribosylformimino)-5-amino-1- (5''-phospho-D-ribosyl)-4-imidazolecarboxamide ketol-isomerase, EC 5.3.1.16
   1-(5-phospho-D-ribosyl)-5-[(5-phospho-D-ribosylamino)methylideneamino]imidazole-4-carboxamide(4-) <=> 5-[(5-phospho-1-deoxy-D-ribulos-1-ylimino)methylamino]-1-(5-phospho-D-ribosyl)imidazole-4-carboxamide  (intracellular)
   Genes: hisA [HVO_2988] or MetaCyc_GCOK_2994_MONOMER
   KEGG R04640

12. 5-Formiminotetrahydrofolate:L-glutamate N-formiminotransferase, EC 2.1.2.5, 4.3.1.4
   L-glutamate + 5-formimidoyltetrahydrofolate(2-) <=> N-formimidoyl-L-glutamate(1-) + (6S)-5,6,7,8-tetrahydrofolate  (intracellular)
   Genes: hutG [HVO_A0561]
   KEGG R02287

13. 4,5-Dihydro-4-oxo-5-imidazolepropanoate hydro-lyase, EC 4.2.1.49
   H(+) + 4-Imidazolone-5-propanoate <=> H(+) + H2O + trans-urocanate  (intracellular)
   Genes: hutU [HVO_A0562] or MetaCyc_GCOK_3583_MONOMER
   KEGG R02914

14. 1-(5-phospho-D-ribosyl)-ATP:diphosphate phospho-alpha-D-ribosyl-transferase, EC 2.4.2.17
   ATP + 5-phosphoribosyl diphosphate <=> diphosphate(3-) + 1-(5-phospho-D-ribosyl)-ATP  (intracellular)
   Genes: hisG [HVO_0161] or MetaCyc_GCOK_164_MONOMER
   KEGG R01071

15. Phosphoribosyl-ATP pyrophosphohydrolase, EC 3.6.1.31
   H(+) + diphosphate(3-) + 1-(5-phosphoribosyl)-5'-AMP <=> 1-(5-phospho-D-ribosyl)-ATP + H2O  (intracellular)
   Genes: hisE [HVO_0435] or MetaCyc_GCOK_441_MONOMER
   KEGG R04035

16. D-erythro-1-(Imidazol-4-yl)glycerol 3-phosphate hydro-lyase, EC 4.2.1.19
   3-(imidazol-4-yl)-2-oxopropyl phosphate(2-) + H2O <=> D-erythro-1-(imidazol-4-yl)glycerol 3-phosphate(2-)  (intracellular)
   Genes: hisB [HVO_2986] or MetaCyc_GCOK_2992_MONOMER
   KEGG R03457

17. 1-(5-phospho-D-ribosyl)-AMP 1,6-hydrolase, EC 3.5.4.19
   1-(5-phospho-D-ribosyl)-5-[(5-phospho-D-ribosylamino)methylideneamino]imidazole-4-carboxamide(4-) <=> 1-(5-phosphoribosyl)-5'-AMP + H2O  (intracellular)
   Genes: hisI [HVO_2992] or MetaCyc_GCOK_2998_MONOMER
   KEGG R04037

18. R04282
   H(+) + H2O + 4-Imidazolone-5-propanoate <=> H(+) + formyl-isoglutamine  (intracellular)
   KEGG R04282

Genes: hutG, MetaCyc_GCOK_3582_MONOMER, hutI, MetaCyc_GCOK_3581_MONOMER, hutU, MetaCyc_GCOK_3583_MONOMER, hutH, MetaCyc_GCOK_3580_MONOMER, HVO_RS10415, xacF, HVO_RS01795, hisG, MetaCyc_GCOK_164_MONOMER, hisD, MetaCyc_GCOK_2679_MONOMER, hisC, MetaCyc_GCOK_1300_MONOMER, hisB, MetaCyc_GCOK_2992_MONOMER, hisA, MetaCyc_GCOK_2994_MONOMER, hisI, MetaCyc_GCOK_2998_MONOMER, hisE, MetaCyc_GCOK_441_MONOMER, hisF, hisH